72759.16 (emmamglass/PATHGENN): Exchange and demand reactions
Organism: Staphylococcus aureus
51 reactions.

Boundary reactions, extracellular, both ways: L-Phenylalanine; Citrulline; Mn2+; Fe2+; Phosphate; L-Leucine; Cl-; Deoxycytidine; Folate; Ca2+; BIOT; Deoxyguanosine; Nitrate; Citrate; L-Tryptophan; Mg; Co2+; Thyminose; Na+; L-Methionine; L-Proline; Oxaloacetate; Thiamin; Nicotinamide; Trithionate; K+; L-Valine; Pyridoxol; PAN; L-Tyrosine; Riboflavin; Deoxyadenosine; H2O; H+; Nitrite; Menaquinol 8; L-Alanine; L-Arginine; L-Asparagine; L-Aspartate; L-Cysteine; L-Glutamine; L-Glutamate; Glycine; L-Histidine; L-Isoleucine; L-Lysine; L-Serine; L-Threonine; D-Glucose.
Boundary reactions, cytosol, leaves the system: Biomass.